Drug metabolism - cytochrome P450 in Francisella tularensis
Subsystem of 263.91 (emmamglass/PATHGENN), a genome-scale metabolic model of Francisella tularensis. It holds 4 reactions and 4 genes.
The model file names no subsystems; reactions are grouped by the subsystem or pathway that their identifiers have in BiGG, VMH, KEGG or MetaCyc, so a group may be only a fragment of its pathway.
Identifiers like ftq:RO31_1018 are KEGG genes, often of other species, which seem to stand in for this genome's matching genes.

- 2-Phenyl-1,3-propanediol monocarbamate + NAD <-> 3-Carbamoyl-2-phenylpropionaldehyde + NADH + H+ in the cytosol. 2-phenyl-1,3-propanediol monocarbamate:NAD+ oxidoreductase (EC 1.1.1.1), encoded by ftq:RO31_1018 or ftm:FTM_0472.
- 4-Hydroxy-5-phenyltetrahydro-1,3-oxazin-2-one + NAD -> 5-Phenyl-1,3-oxazinane-2,4-dione + NADH + H+ in the cytosol. 4-hydroxy-5-phenyltetrahydro-1,3-oxazin-2-one:NAD+ oxidoreductase (EC 1.1.1.1), encoded by ftq:RO31_1018 or ftm:FTM_0472.
- Aldophosphamide + NADH + H+ <-> Alcophosphamide + NAD in the cytosol. alcophosphamide:NAD+ oxidoreductase (EC 1.1.1.1), encoded by ftq:RO31_1018 or ftm:FTM_0472.
- GSH + Aldophosphamide <-> 4-Glutathionyl cyclophosphamide + H2O in the cytosol. 4-Glutathionyl Cyclophosphamide Hydrolase (EC 2.5.1.18), encoded by cep:Cri9333_1664 or calo:Cal7507_4477.